A KEGG organism pathway
Organism: Acinetobacter baumannii D1279779 (Prokaryotes > Bacteria > other Gammaproteobacteria > Acinetobacter)
Projected from a reference pathway through KEGG orthologs, so not all of it need apply to this organism.

## Genes
* folA (ABD1_04280): dihydrofolate reductase [K00287; EC 1.5.1.3]
* metH (ABD1_09250): 5-methyltetrahydrofolate-homocysteine methyltransferase [K00548; EC 2.1.1.13]
* thyA (ABD1_04290): thymidylate synthase [K00560; EC 2.1.1.45]
* glyA (ABD1_23060): serine hydroxymethyltransferase [K00600; EC 2.1.2.1]
* ABD1_09900: putative 5-formyltetrahydrofolate cyclo-ligase [K01934; EC 6.3.3.2]

This pathway is Folate transport and metabolism - Acinetobacter baumannii D1279779.
KEGG pathway abad04981
Class: Organismal Systems > Digestive system
